1262790.0 (lanl/friendlyNets): genome-scale metabolic model of Clostridium sp. CAG:277
File 1262790.0.xml in the GitHub repository lanl/friendlyNets.

The model has 931 reactions, 918 metabolites and 594 genes. Metabolites by compartment: cytosol 861, extracellular space 57.
The model file names no subsystems; reactions are grouped by the subsystem or pathway that their identifiers have in BiGG, VMH, KEGG or MetaCyc, so a group may be only a fragment of its pathway.

Subsystems (reactions, genes):
- Reactions with no subsystem: 246, 192
- Transport: 67, 61
- Exchange and demand reactions: 60, 0
- Purine metabolism: 57, 44
- Pyrimidine metabolism: 47, 32
- Fatty acid biosynthesis: 24, 12
- Phenylalanine, tyrosine and tryptophan biosynthesis: 18, 17
- Arginine and proline metabolism: 17, 15
- Porphyrin and chlorophyll metabolism: 17, 8
- Nicotinate and nicotinamide metabolism: 16, 12
- Glycine, serine and threonine metabolism: 16, 18
- Cysteine and methionine metabolism: 15, 17
- Pantothenate and CoA biosynthesis: 13, 10
- Lysine biosynthesis: 13, 7
- Glycolysis / Gluconeogenesis: 13, 23
- Alanine, aspartate and glutamate metabolism: 12, 20
- Terpenoid backbone biosynthesis: 12, 8
- Galactose metabolism: 12, 14
- Ubiquinone and other terpenoid-quinone biosynthesis: 12, 6
- Histidine metabolism: 11, 11
- Amino sugar and nucleotide sugar metabolism: 11, 10
- Valine, leucine and isoleucine biosynthesis: 11, 11
- Pentose phosphate pathway: 11, 11
- Riboflavin metabolism: 10, 5
- Folate biosynthesis: 9, 5
- Starch and sucrose metabolism: 9, 13
- Thiamine metabolism: 9, 8
- One carbon pool by folate: 9, 9
- Propanoate metabolism: 8, 14
- Peptidoglycan biosynthesis: 7, 7
- Citrate cycle (TCA cycle): 6, 6
- Pentose and glucuronate interconversions: 6, 5
- Fatty acid elongation: 6, 1
- biotin biosynthesis I: 6, 4
- Streptomycin biosynthesis: 5, 5
- Valine, leucine and isoleucine degradation: 5, 3
- Pyruvate metabolism: 5, 6
- Phenylalanine metabolism: 4, 11
- Vitamin B6 metabolism: 4, 4
- Glyoxylate and dicarboxylate metabolism: 3, 4
- Glycerophospholipid metabolism: 3, 1
- Sulfur metabolism: 3, 4
- Carbon fixation in photosynthetic organisms: 3, 4
- D-Alanine metabolism: 3, 4
- Fructose and mannose metabolism: 3, 3
- Biotin metabolism: 3, 1
- superpathway of chorismate metabolism: 3, 1
- Nitrogen metabolism: 3, 2
- Butanoate metabolism: 3, 3
- D-Glutamine and D-glutamate metabolism: 3, 3
- Glycerolipid metabolism: 3, 4
- beta-Alanine metabolism: 3, 3
- ubiquinol-8 biosynthesis (eukaryotic): 3, 0
- glycine biosynthesis II: 3, 0
- Benzoate degradation: 2, 5
- Lysine degradation: 2, 1
- Methane metabolism: 2, 5
- Taurine and hypotaurine metabolism: 2, 2
- Glutathione metabolism: 2, 1
- adenosylcobalamin biosynthesis II (aerobic): 2, 1
- long-chain fatty acid activation: 2, 1
- Tryptophan metabolism: 2, 1
- thiazole biosynthesis II (aerobic bacteria): 2, 2
- L-methionine biosynthesis I: 2, 0
- S-adenosyl-L-methionine cycle I: 1, 1
- (aminomethyl)phosphonate degradation: 1, 1
- D-arabinose degradation II: 1, 1
- Fatty Acid Degradation: 1, 1
- L-lysine biosynthesis I: 1, 1
- Aminobenzoate degradation: 1, 1
- Aminoacyl-tRNA biosynthesis: 1, 1
- fructoselysine and psicoselysine degradation: 1, 1
- rubber biosynthesis: 1, 1
- glycerol degradation V: 1, 2
- ATP biosynthesis: 1, 14
- ophiobolin F biosynthesis: 1, 1
- Styrene degradation: 1, 1
- Lipopolysaccharide biosynthesis: 1, 2
- 9-decynoate biosynthesis: 1, 2
- sedoheptulose bisphosphate bypass: 1, 4
- thiamine diphosphate biosynthesis I (E. coli): 1, 1
- thiazole biosynthesis I (facultative anaerobic bacteria): 1, 1
- S-methyl-5'-thioadenosine degradation III: 1, 1
- methylerythritol phosphate pathway I: 1, 1
- glycogen degradation I: 1, 3
- L-lysine degradation VII: 1, 0
- poly(ribitol phosphate) wall teichoic acid biosynthesis I (B. subtilis): 1, 0
- enterobacterial common antigen biosynthesis: 1, 0
- trehalose biosynthesis I: 1, 0
- mixed acid fermentation: 1, 0
- L-cysteine degradation II: 1, 0

Biomass reaction biomass: 0.00719528 Siroheme + 0.00719528 Mn2+ + 0.00309563 Stearoyllipoteichoic acid (n=24), linked, unsubstituted + 0.00309563 Stearoyllipoteichoic acid (n=24), linked, glucose substituted + 0.00719528 Heme + 0.0251172 Stearoylcardiolipin (B. subtilis) + 0.00309563 Stearoyllipoteichoic acid (n=24), linked, N-acetyl-D-glucosamine + 0.00309563 tcam + 0.00719528 GSH + 0.00309563 Stearoyllipoteichoic acid (n=24), linked, D-alanine substituted + 0.00719528 Cl- + 0.00719528 2-Demethylmenaquinone 8 + 0.0116907 dGTP + 0.00719528 S-Adenosyl-L-methionine + 0.409331 Glycine + 0.176189 L-Phenylalanine + RNA transcription + Protein biosynthesis + 0.161028 L-Proline + 0.00719528 Calomide + 0.00719528 Tetrahydrofolate + 0.00719528 FAD + 0.0544956 L-Tryptophan + 0.0151845 TTP + 0.0424026 GTP + 0.00309563 glycerol teichoic acid (n=45), linked, unsubstituted + 0.11104 L-Tyrosine + 0.0251172 Phosphatidylglycerol dioctadecanoyl + 0.186842 L-Threonine + 0.267561 L-Alanine + 0.00719528 Sulfate + 0.0261242 CTP + 0.261005 L-Glutamine + 0.0251172 phosphatidylethanolamine dioctadecanoyl + 41.2914 ATP + 0.00719528 NADP + 0.056954 L-Cysteine + 0.00719528 Fe2+ + 0.00719528 BIOT + 0.193398 L-Arginine + 0.00719528 Putrescine + 0.34746 L-Leucine + 0.00719528 UDP-N-acetylglucosamine + 0.00719528 CoA + 0.00719528 ACP + 0.00719528 Spermidine + 0.148326 L-Aspartate + 0.00719528 TPP + 0.00309563 glycerol teichoic acid (n=45), linked, D-ala substituted + 0.00719528 Mg + 0.00309563 Bactoprenyl diphosphate + 0.00719528 NAD + DNA replication + 0.261005 L-Glutamate + 0.00309563 Peptidoglycan polymer (n subunits) + 0.0151845 dATP + 0.00719528 FMN + 0.00719528 Ca2+ + 0.00719528 K+ + 0.216753 L-Serine + 0.00719528 Zn2+ + 0.00719528 Menaquinone 8 + 0.307716 L-Valine + 0.148326 L-Asparagine + 41.257 H+ + 0.0819482 L-Histidine + 0.113498 L-Methionine + 0.0116907 dCTP + 0.00719528 Riboflavin + 0.270429 L-Isoleucine + 0.0282247 UTP + 0.00719528 5-Methyltetrahydrofolate + 0.00719528 fe3 + 0.323695 L-Lysine + 0.00719528 10-Formyltetrahydrofolate + 0.00309563 glycerol teichoic acid (n=45), linked, glucose substituted + 0.00719528 Ubiquinone-8 + 0.00719528 Co2+ + 0.00719528 Cu2+ + 0.00719528 Pyridoxal phosphate => 0.00719528 Dimethylbenzimidazole + Biomass + 0.00719528 Cobinamide + 41.2498 Phosphate + 0.00719528 apo-ACP + 41.257 ADP + 0.0123825 Peptidoglycan polymer (n-1 subunits) + 45.354 H2O + 0.184897 PPi